Histidine metabolism in Salmonella enterica subsp enterica serovar Enteritidis str 20037
Subsystem of AGORA2 Salmonella enterica subsp enterica serovar Enteritidis str 20037, a genome-scale metabolic model of Salmonella enterica subsp enterica serovar Enteritidis str 20037, version 2.01. It holds 19 reactions and 25 genes.

- ATP + 5-Phospho-alpha-D-ribose 1-diphosphate → Diphosphate + 1-(5-Phosphoribosyl)-ATP in the cytosol. ATP phosphoribosyltransferase (EC 2.4.2.17), encoded by 696864.3.817_1.peg.
- H2O + 1-(5-Phosphoribosyl)-ATP → H+ + Diphosphate + 1-(5-Phosphoribosyl)-AMP in the cytosol. phosphoribosyl-ATP pyrophosphatase (EC 3.6.1.31), encoded by 696864.3.824_5_4.peg.
- H2O + 1-(5-Phosphoribosyl)-AMP → 1-(5-Phosphoribosyl)-5-[(5-phosphoribosylamino)methylideneamino]imidazole-4-carboxamide in the cytosol. phosphoribosyl-AMP cyclohydrolase (EC 3.5.4.19), encoded by 696864.3.824_5_4.peg.
- 1-(5-Phosphoribosyl)-5-[(5-phosphoribosylamino)methylideneamino]imidazole-4-carboxamide ⇌ 5-[(5-phospho-1-deoxyribulos-1-ylamino)methylideneamino]-1-(5-phosphoribosyl)imidazole-4-carboxamide in the cytosol. 1-(5-phosphoribosyl)-5-[(5-phosphoribosylamino)methylideneamino)imidazole-4-carboxamide isomerase (EC 5.3.1.16), encoded by 696864.3.822_6.peg.
- L-glutamine + 5-[(5-phospho-1-deoxyribulos-1-ylamino)methylideneamino]-1-(5-phosphoribosyl)imidazole-4-carboxamide → 5-Amino-1-(5-Phospho-D-ribosyl)imidazole-4-carboxamide + D-erythro-1-(Imidazol-4-yl)glycerol 3-phosphate + L-glutamate + H+ in the cytosol. Imidazole-glycerol-3-phosphate synthase (EC 2.4.2.-), encoded by 696864.3.821_7.peg.
- D-erythro-1-(Imidazol-4-yl)glycerol 3-phosphate → H2O + 3-(Imidazol-4-yl)-2-oxopropyl phosphate in the cytosol. imidazoleglycerol-phosphate dehydratase (EC 4.2.1.19), encoded by 696864.3.820_11_8.peg.
- 2-Oxoglutarate + L-Histidinol phosphate ⇌ L-glutamate + 3-(Imidazol-4-yl)-2-oxopropyl phosphate in the cytosol. Histidinol-phosphate aminotransferase (EC 2.6.1.9), encoded by 696864.3.819_9.peg.
- H2O + L-Histidinol phosphate → L-Histidinol + phosphate in the cytosol. histidinol-phosphatase (EC 3.1.3.15), encoded by 696864.3.820_11_8.peg.
- H2O + L-Histidinol + 2 NAD+ → 3 H+ + L-histidine + 2 NADH in the cytosol. histidinol dehydrogenase (EC 1.1.1.23), encoded by 696864.3.818_15.peg.
- L-histidine → Ammonium + Urocanate in the cytosol. Histidase (EC 4.3.1.3), encoded by SE20037_RS41850 or WP_001095241.1.
- H2O + Urocanate → 4-Imidazolone-5-propanoate in the cytosol. Urocanase (EC 4.2.1.49), encoded by SE20037_RS41855 or WP_001115195.1.
- 4-Imidazolone-5-propanoate + H2O → N-Formimidoyl-L-glutamate + H+ in the cytosol. Imidazolonepropionase (EC 3.5.2.7), encoded by WP_001249485.1 or SE20037_RS41865.
- N-Formimidoyl-L-glutamate + H2O + H+ → Formamide + L-glutamate in the cytosol. formimidoylglutamase (EC 3.5.3.8), encoded by SE20037_RS32890.
- H+ + L-histidine → CO2 + Histamine in the cytosol. Histidine Decarboxylase (EC 4.1.1.22, 4.1.1.28), encoded by WP_001005548.1 or SE20037_RS40625.
- L-Histidinol + NAD+ ⇌ H+ + L-Histidinal + NADH in the cytosol. L-histidinol:NAD+ oxidoreductase, encoded by (SE20037_RS29185 or WP_000009620.1) or (SE20037_RS29185 or WP_000009620.1).
- H2O + L-Histidinal + NAD+ → 2 H+ + L-histidine + NADH in the cytosol. L-histidinal:NAD+ oxidoreductase, encoded by (WP_000009620.1 or SE20037_RS29185) or (WP_000009620.1 or SE20037_RS29185).
- H2O + imidazole-4-acetaldehyde + NAD+ → 2 H+ + imidazol-4-ylacetate + NADH in the cytosol. Imidazole Acetaldeyde Dehydrogenase (EC 1.2.1.3), encoded by WP_001097684.1 or WP_000183988.1 or WP_001839372.1.
- H2O + Indole-3-acetamide → indole-3-acetate + Ammonium in the cytosol. iad[c] amidohydrolase (EC 3.5.1.4), encoded by SE20037_RS47415 or SE20037_RS44150.
- H2O + N-Formyl-L-aspartate ⇌ L-aspartate + Formate in the cytosol. N-Formyl-L-aspartate amidohydrolase, encoded by WP_000106464.1 or SE20037_RS29365.

Genes: 696864.3.817_1.peg, SE20037_RS32890, SE20037_RS41850, WP_001095241.1, WP_001005548.1, SE20037_RS40625, 696864.3.818_15.peg, SE20037_RS29185, WP_000009620.1, 696864.3.820_11_8.peg, 696864.3.819_9.peg, 696864.3.821_7.peg, WP_001097684.1, WP_000183988.1, WP_001839372.1, SE20037_RS47415, SE20037_RS44150, WP_001249485.1, SE20037_RS41865, WP_000106464.1, SE20037_RS29365, 696864.3.824_5_4.peg, 696864.3.822_6.peg, SE20037_RS41855, WP_001115195.1